One subsystem of Path2Models BMID000000142833, a genome-scale metabolic model of Salmonella enterica subsp. enterica serovar Typhi str. Ty21a: 15 reactions and 13 genes.
The model assigns no subsystems; reactions are grouped by the KEGG pathway of their KEGG reaction, so a group may be only a fragment of its pathway. Arrows are two-way because the pipeline did not curate directions.

1. (S)-malate hydro-lyase (fumarate-forming), EC 4.2.1.2
   H2O + fumarate(2-) <-> (S)-malate  (intracellular)
   Genes: MetaCyc_GH9O_1847_MONOMER or MetaCyc_GH9O_2758_MONOMER

2. (S)-malate:NAD+ oxidoreductase, EC 1.1.1.299, 1.1.1.37, 1.1.1.38
   H(+) + NADH(2-) + oxaloacetate <-> NAD(+) + (S)-malate  (intracellular)

3. 5-methyltetrahydrofolate:NAD+ oxidoreductase, EC 1.5.1.20
   H(+) + NADH(2-) + (6R)-5,10-methylenetetrahydrofolate <-> 5-methyltetrahydrofolate(2-) + NAD(+)  (intracellular)
   Genes: MetaCyc_GH9O_5077_MONOMER

4. citrate hydro-lyase (cis-aconitate-forming), EC 4.2.1.3, 4.2.1.4
   H2O + cis-aconitate(3-) <-> citrate  (intracellular)
   Genes: MetaCyc_GH9O_196_MONOMER or MetaCyc_GH9O_1536_MONOMER

5. ATP:acetate phosphotransferase, EC 2.7.2.1, 2.7.2.15
   acetyl phosphate(2-) + ADP <-> acetate + ATP  (intracellular)
   Genes: MetaCyc_GH9O_635_MONOMER or MetaCyc_GH9O_4035_MONOMER

6. Acetate:CoA ligase (AMP-forming), EC 6.2.1.1
   diphosphate(3-) + AMP + acetyl-CoA(4-) <-> CoA + acetate + ATP  (intracellular)
   Genes: MetaCyc_GH9O_5259_MONOMER

7. acetyl-CoA:phosphate acetyltransferase, EC 2.3.1.8
   CoA + acetyl phosphate(2-) <-> acetyl-CoA(4-) + phosphate  (intracellular)
   Genes: MetaCyc_GH9O_484_MONOMER or MetaCyc_GH9O_634_MONOMER

8. (3S)-3-carboxy-3-hydroxypropanoyl-CoA glyoxylate-lyase (acetyl-CoA-forming), EC 4.1.3.24
   acetyl-CoA(4-) + glyoxylate <-> (S)-malyl-CoA  (intracellular)

9. pyruvate:ferredoxin 2-oxidoreductase (CoA-acetylating), EC 1.2.7.-, 1.2.7.1
   H(+) + CO(2) + reduced ferredoxin + acetyl-CoA(4-) <-> CoA + oxidized ferredoxin + pyruvate  (intracellular)

10. ATP:pyruvate,water phosphotransferase, EC 2.7.9.2
   H2O + pyruvate + ATP <-> 2 H(+) + AMP + phosphoenolpyruvate + phosphate  (intracellular)
   Genes: MetaCyc_GH9O_1982_MONOMER

11. 3-Hydroxypropionyl-CoA hydro-lyase, EC 4.2.1.116, 4.2.1.17
   H2O + acryloyl-CoA(4-) <-> 3-hydroxypropanoyl-CoA(4-)  (intracellular)
   Genes: MetaCyc_GH9O_3218_MONOMER

12. 3-hydroxypropionate:CoA ligase (AMP-forming), EC 6.2.1.36
   diphosphate(3-) + 3-hydroxypropanoyl-CoA(4-) + AMP <-> CoA + ATP + 3-hydroxypropanoate  (intracellular)
   Genes: MetaCyc_GH9O_3218_MONOMER

13. Formate:tetrahydrofolate ligase (ADP-forming), EC 3.5.4.9, 6.3.4.3
   ATP + formate + (6S)-5,6,7,8-tetrahydrofolate <-> 10-formyltetrahydrofolate(2-) + ADP + phosphate  (intracellular)
   Genes: MetaCyc_GH9O_3015_MONOMER

14. 5,10-Methenyltetrahydrofolate 5-hydrolase (decyclizing), EC 3.5.4.9, 6.3.4.3
   H2O + (6R)-5,10-methenyltetrahydrofolate <-> H(+) + 10-formyltetrahydrofolate(2-)  (intracellular)
   Genes: MetaCyc_GH9O_3015_MONOMER

15. 5,10-methylenetetrahydrofolate:NADP+ oxidoreductase, EC 1.5.1.5
   (6R)-5,10-methylenetetrahydrofolate + NADP(+) <-> (6R)-5,10-methenyltetrahydrofolate + NADPH  (intracellular)
   Genes: MetaCyc_GH9O_3015_MONOMER

Genes: MetaCyc_GH9O_1847_MONOMER, MetaCyc_GH9O_2758_MONOMER, MetaCyc_GH9O_196_MONOMER, MetaCyc_GH9O_1536_MONOMER, MetaCyc_GH9O_635_MONOMER, MetaCyc_GH9O_4035_MONOMER, MetaCyc_GH9O_484_MONOMER, MetaCyc_GH9O_634_MONOMER, MetaCyc_GH9O_3218_MONOMER, MetaCyc_GH9O_3015_MONOMER, MetaCyc_GH9O_5259_MONOMER, MetaCyc_GH9O_1982_MONOMER, MetaCyc_GH9O_5077_MONOMER

Subsystem: Carbon fixation pathways in prokaryotes